One subsystem of Path2Models BMID000000141206, a genome-scale metabolic model of Bacillus subtilis subsp. spizizenii (strain ATCC 23059 / NRRL B-14472 / W23): 1 reaction and 6 genes.
The model assigns no subsystems; reactions are grouped by the KEGG pathway of their KEGG reaction, so a group may be only a fragment of its pathway. Arrows are two-way because the pipeline did not curate directions.

reaction | equation | compartment | EC | gene rule | PMID
Acetyl-CoA:carbon-dioxide ligase (ADP-forming) | H(+) + malonyl-CoA(5-) + ADP + phosphate <=> acetyl-CoA(4-) + ATP + bicarbonate | intracellular | 6.4.1.2 | BSUW23_09400 or BSUW23_09405 or BSUW23_12050 or BSUW23_12055 or BSUW23_14195 or BSUW23_14200 | -

Genes: BSUW23_09400, BSUW23_09405, BSUW23_12050, BSUW23_12055, BSUW23_14195, BSUW23_14200

Subsystem: Aflatoxin biosynthesis